Pyrimidine metabolism in an organism or community that the file does not name
Subsystem of Sphingomonas_sp_MAG_01_testmultiplegenomes (TheMEMOLab/SalmonMicrobialGenomeAtlas_SMGA), a genome-scale metabolic model of an organism or community that the file does not name. It holds 37 reactions and 27 genes.
The model file names no subsystems; reactions are grouped by the subsystem or pathway that their identifiers have in BiGG, VMH, KEGG or MetaCyc, so a group may be only a fragment of its pathway.

1. ATP 2 deoxy 5 hydroxymethylcytidine 5 diphosphate phosphotransferase, EC 2.7.4.6
   ATP + 2do5hmc5dp => ADP + 2do5hmc5tp  (cytosol)
   Genes: Sphingomonas_sp._MAG_01__testmultiplegenomes.RAST.CDS.729

2. ATP UDP phosphotransferase, EC 2.7.4.6
   ATP + UDP <=> ADP + UTP  (cytosol)
   Genes: Sphingomonas_sp._MAG_01__testmultiplegenomes.RAST.CDS.729

3. UTP ammonia ligase ADP forming, EC 6.3.4.2
   ATP + Ammonium + UTP => 2 H+ + ADP + Phosphate + CTP  (cytosol)
   Genes: Sphingomonas_sp._MAG_01__testmultiplegenomes.RAST.CDS.1417

4. CTP diphosphohydrolase diphosphate forming, EC 3.6.1.-, 3.6.1.65, 3.6.1.8
   H2O + CTP => 2 H+ + Diphosphate + CMP  (cytosol)
   Genes: Sphingomonas_sp._MAG_01__testmultiplegenomes.RAST.CDS.127

5. CTP aminohydrolase, EC 3.5.4.13
   H2O + H+ + CTP => Ammonium + UTP  (cytosol)
   Genes: Sphingomonas_sp._MAG_01__testmultiplegenomes.RAST.CDS.3361

6. UTP L glutamine amido ligase ADP forming, EC 6.3.4.2
   ATP + H2O + L-Glutamine + UTP => 2 H+ + ADP + Phosphate + L-Glutamate + CTP  (cytosol)
   Genes: Sphingomonas_sp._MAG_01__testmultiplegenomes.RAST.CDS.1417

7. ATP CDP phosphotransferase, EC 2.7.4.6
   ATP + CDP <=> ADP + CTP  (cytosol)
   Genes: Sphingomonas_sp._MAG_01__testmultiplegenomes.RAST.CDS.729

8. Uridine triphosphate pyrophosphohydrolase, EC 3.6.1.19, 3.6.1.8
   H2O + UTP => 2 H+ + Diphosphate + UMP  (cytosol)
   Genes: Sphingomonas_sp._MAG_01__testmultiplegenomes.RAST.CDS.127

9. ATP UMP phosphotransferase, EC 2.7.4.14, 2.7.4.22, 2.7.4.4
   ATP + H+ + UMP <=> ADP + UDP  (cytosol)
   Genes: Sphingomonas_sp._MAG_01__testmultiplegenomes.RAST.CDS.3381

10. Uridine 5 monophosphate phosphohydrolase, EC 3.1.3.5
   H2O + UMP => Phosphate + Uridine  (cytosol)
   Genes: Sphingomonas_sp._MAG_01__testmultiplegenomes.RAST.CDS.1505 or Sphingomonas_sp._MAG_01__testmultiplegenomes.RAST.CDS.3535

11. Cytidine 5 monophosphate phosphohydrolase, EC 3.1.3.5, 3.1.3.91
   H2O + CMP => Phosphate + Cytidine  (cytosol)
   Genes: Sphingomonas_sp._MAG_01__testmultiplegenomes.RAST.CDS.1505 or Sphingomonas_sp._MAG_01__testmultiplegenomes.RAST.CDS.3535

12. Cytidine aminohydrolase, EC 3.5.4.5
   H2O + H+ + Cytidine => Ammonium + Uridine  (cytosol)
   Genes: Sphingomonas_sp._MAG_01__testmultiplegenomes.RAST.CDS.542

13. ATP CMP phosphotransferase, EC 2.7.4.14, 2.7.4.25
   ATP + H+ + CMP <=> ADP + CDP  (cytosol)
   Genes: Sphingomonas_sp._MAG_01__testmultiplegenomes.RAST.CDS.3092

14. 2 Deoxycytidine diphosphate oxidized thioredoxin 2 oxidoreductase, EC 1.17.4.1
   CDP + Reduced thioredoxin => H2O + DCDP + Oxidized thioredoxin  (cytosol)
   Genes: Sphingomonas_sp._MAG_01__testmultiplegenomes.RAST.CDS.72

15. ATP dCMP phosphotransferase, EC 2.7.4.14, 2.7.4.25
   ATP + H+ + DCMP <=> ADP + DCDP  (cytosol)
   Genes: Sphingomonas_sp._MAG_01__testmultiplegenomes.RAST.CDS.3092

16. ATP dCDP phosphotransferase, EC 2.7.4.6
   ATP + DCDP <=> ADP + DCTP  (cytosol)
   Genes: Sphingomonas_sp._MAG_01__testmultiplegenomes.RAST.CDS.729

17. dCTP aminohydrolase, EC 3.5.4.13
   H2O + H+ + DCTP => Ammonium + DUTP  (cytosol)
   Genes: Sphingomonas_sp._MAG_01__testmultiplegenomes.RAST.CDS.3361

18. dUTP nucleotidohydrolase, EC 3.6.1.19, 3.6.1.23
   H2O + DUTP => 2 H+ + Diphosphate + DUMP  (cytosol)
   Genes: Sphingomonas_sp._MAG_01__testmultiplegenomes.RAST.CDS.759

19. ATP dUMP phosphotransferase, EC 2.7.4.4, 2.7.4.9
   ATP + H+ + DUMP <=> ADP + DUDP  (cytosol)
   Genes: Sphingomonas_sp._MAG_01__testmultiplegenomes.RAST.CDS.2859

20. ATP dUDP phosphotransferase, EC 2.7.4.6
   ATP + DUDP <=> ADP + DUTP  (cytosol)
   Genes: Sphingomonas_sp._MAG_01__testmultiplegenomes.RAST.CDS.729

21. 5 10 Methylenetetrahydrofolate dUMP C methyltransferase, EC 2.1.1.45
   5,10-Methylenetetrahydrofolate + DUMP => 7,8-Dihydrofolate + DTMP  (cytosol)
   Genes: Sphingomonas_sp._MAG_01__testmultiplegenomes.RAST.CDS.3557

22. Thymidylate 5 phosphohydrolase, EC 3.1.3.35, 3.1.3.5
   H2O + DTMP => Phosphate + Thymidine  (cytosol)
   Genes: Sphingomonas_sp._MAG_01__testmultiplegenomes.RAST.CDS.1505 or Sphingomonas_sp._MAG_01__testmultiplegenomes.RAST.CDS.3535

23. ATP thymidine 5 phosphotransferase, EC 2.7.1.21
   ATP + Thymidine => H+ + ADP + DTMP  (cytosol)
   Genes: Sphingomonas_sp._MAG_01__testmultiplegenomes.RAST.CDS.3710

24. ATP dTMP phosphotransferase, EC 2.7.4.12, 2.7.4.13, 2.7.4.9
   ATP + H+ + DTMP <=> ADP + DTDP  (cytosol)
   Genes: Sphingomonas_sp._MAG_01__testmultiplegenomes.RAST.CDS.2859

25. ATP dTDP phosphotransferase, EC 2.7.4.6
   ATP + DTDP <=> ADP + DTTP  (cytosol)
   Genes: Sphingomonas_sp._MAG_01__testmultiplegenomes.RAST.CDS.729

26. 2 Deoxyuridine 5 monophosphate phosphohydrolase, EC 3.1.3.5
   H2O + DUMP => Phosphate + Deoxyuridine  (cytosol)
   Genes: Sphingomonas_sp._MAG_01__testmultiplegenomes.RAST.CDS.1505 or Sphingomonas_sp._MAG_01__testmultiplegenomes.RAST.CDS.3535

27. ATP deoxyuridine 5 phosphotransferase, EC 2.7.1.21
   ATP + Deoxyuridine => H+ + ADP + DUMP  (cytosol)
   Genes: Sphingomonas_sp._MAG_01__testmultiplegenomes.RAST.CDS.3710

28. NADPH oxidized thioredoxin oxidoreductase, EC 1.6.4.5, 1.8.1.9
   H+ + NADPH + Oxidized thioredoxin <=> NADP+ + Reduced thioredoxin  (cytosol)
   Genes: Sphingomonas_sp._MAG_01__testmultiplegenomes.RAST.CDS.2677 or Sphingomonas_sp._MAG_01__testmultiplegenomes.RAST.CDS.512 or Sphingomonas_sp._MAG_01__testmultiplegenomes.RAST.CDS.3796 or Sphingomonas_sp._MAG_01__testmultiplegenomes.RAST.CDS.3501

29. 2 Deoxyuridine 5 diphosphate oxidized thioredoxin 2 oxidoreductase, EC 1.17.4.1
   UDP + Reduced thioredoxin => H2O + DUDP + Oxidized thioredoxin  (cytosol)
   Genes: Sphingomonas_sp._MAG_01__testmultiplegenomes.RAST.CDS.72

30. hydrogen carbonate L glutamine amido ligase ADP forming carbamate phosphorylating, EC 6.3.5.5
   2 ATP + H2O + L-Glutamine + Bicarbonate => 2 H+ + 2 ADP + Phosphate + L-Glutamate + Carbamoyl phosphate  (cytosol)
   Genes: Sphingomonas_sp._MAG_01__testmultiplegenomes.RAST.CDS.1983 and (Sphingomonas_sp._MAG_01__testmultiplegenomes.RAST.CDS.1985 or Sphingomonas_sp._MAG_01__testmultiplegenomes.RAST.CDS.348)

31. carbamoyl phosphate L aspartate carbamoyltransferase, EC 2.1.3.2
   Carbamoyl phosphate + L-Aspartate => H+ + Phosphate + N-Carbamoyl-L-aspartate  (cytosol)
   Genes: Sphingomonas_sp._MAG_01__testmultiplegenomes.RAST.CDS.136

32. S dihydroorotate amidohydrolase, EC 3.5.2.3
   H2O + dhor_S <=> H+ + N-Carbamoyl-L-aspartate  (cytosol)
   Genes: Sphingomonas_sp._MAG_01__testmultiplegenomes.RAST.CDS.2524 or Sphingomonas_sp._MAG_01__testmultiplegenomes.RAST.CDS.251

33. P1 P4 bis5 uridyl tetraphosphate uridylohydrolase, EC 3.6.1.17
   H2O + up4g => H+ + UTP + UMP  (cytosol)
   Genes: Sphingomonas_sp._MAG_01__testmultiplegenomes.RAST.CDS.2250

34. 2 Deoxycytidine 5 monophosphate phosphohydrolase, EC 3.1.3.-, 3.1.3.5
   H2O + DCMP => Phosphate + Deoxycytidine  (cytosol)
   Genes: Sphingomonas_sp._MAG_01__testmultiplegenomes.RAST.CDS.3535 or Sphingomonas_sp._MAG_01__testmultiplegenomes.RAST.CDS.1505

35. Deoxycytidine aminohydrolase, EC 3.5.4.14, 3.5.4.5
   H2O + H+ + Deoxycytidine => Ammonium + Deoxyuridine  (cytosol)
   Genes: Sphingomonas_sp._MAG_01__testmultiplegenomes.RAST.CDS.542

36. Orotidine 5 phosphate diphosphate phospho alpha D ribosyl transferase, EC 2.4.2.10
   5-Phospho-alpha-D-ribose 1-diphosphate + Orotate => H+ + Diphosphate + Orotidine 5'-phosphate  (cytosol)
   Genes: Sphingomonas_sp._MAG_01__testmultiplegenomes.RAST.CDS.1682

37. orotidine 5 phosphate carboxy lyase UMP forming, EC 4.1.1.23
   H+ + Orotidine 5'-phosphate => CO2 + UMP  (cytosol)
   Genes: Sphingomonas_sp._MAG_01__testmultiplegenomes.RAST.CDS.1811

Genes: Sphingomonas_sp._MAG_01__testmultiplegenomes.RAST.CDS.729, Sphingomonas_sp._MAG_01__testmultiplegenomes.RAST.CDS.3381, Sphingomonas_sp._MAG_01__testmultiplegenomes.RAST.CDS.1505, Sphingomonas_sp._MAG_01__testmultiplegenomes.RAST.CDS.3535, Sphingomonas_sp._MAG_01__testmultiplegenomes.RAST.CDS.3092, Sphingomonas_sp._MAG_01__testmultiplegenomes.RAST.CDS.127, Sphingomonas_sp._MAG_01__testmultiplegenomes.RAST.CDS.3361, Sphingomonas_sp._MAG_01__testmultiplegenomes.RAST.CDS.1417, Sphingomonas_sp._MAG_01__testmultiplegenomes.RAST.CDS.1983, Sphingomonas_sp._MAG_01__testmultiplegenomes.RAST.CDS.1985, Sphingomonas_sp._MAG_01__testmultiplegenomes.RAST.CDS.348, Sphingomonas_sp._MAG_01__testmultiplegenomes.RAST.CDS.1811, Sphingomonas_sp._MAG_01__testmultiplegenomes.RAST.CDS.2250, Sphingomonas_sp._MAG_01__testmultiplegenomes.RAST.CDS.136, Sphingomonas_sp._MAG_01__testmultiplegenomes.RAST.CDS.3710, Sphingomonas_sp._MAG_01__testmultiplegenomes.RAST.CDS.1682, Sphingomonas_sp._MAG_01__testmultiplegenomes.RAST.CDS.542, Sphingomonas_sp._MAG_01__testmultiplegenomes.RAST.CDS.2524, Sphingomonas_sp._MAG_01__testmultiplegenomes.RAST.CDS.251, Sphingomonas_sp._MAG_01__testmultiplegenomes.RAST.CDS.2859, Sphingomonas_sp._MAG_01__testmultiplegenomes.RAST.CDS.759, Sphingomonas_sp._MAG_01__testmultiplegenomes.RAST.CDS.3557, Sphingomonas_sp._MAG_01__testmultiplegenomes.RAST.CDS.2677, Sphingomonas_sp._MAG_01__testmultiplegenomes.RAST.CDS.512, Sphingomonas_sp._MAG_01__testmultiplegenomes.RAST.CDS.3796, Sphingomonas_sp._MAG_01__testmultiplegenomes.RAST.CDS.3501, Sphingomonas_sp._MAG_01__testmultiplegenomes.RAST.CDS.72